# Biotin metabolism - Cutibacterium acnes TypeIA2 P.acn17
KEGG pathway pav00780
Organism: Cutibacterium acnes TypeIA2 P.acn17 (Prokaryotes > Bacteria > Actinomycetota > Cutibacterium)
Derived from the reference map by orthology, which does not show that the pathway is active here.
Only part of this genome's gene assignments is listed here.
Class: Metabolism > Metabolism of cofactors and vitamins

Biotin (vitamin H or vitamin B7) is the essential cofactor of biotin-dependent carboxylases, such as pyruvate carboxylase and acetyl-CoA carboxylase. Mammals cannot synthesize biotin, while in bacteria, fungi, and plants it is synthesized from pimelate thioester through different pathways. In E. coli and many organisms, pimelate thioester is derived from malonyl-ACP. The pathway starts with the methylation to malonyl-ACP methyl ester, followed by the fatty acid chain elongation cycle to form pimeloyl-ACP methyl ester, which is then demethylated to form pimeloyl-ACP. Pimeloyl-ACP is converted to biotin through the final four steps in the biotin bicyclic ring assembly, which are conserved among biotin-producing organisms. In B. subtilis, biotin is derived from pimeloyl-ACP formed by oxidative cleavage of long-chain acyl-ACPs. Some bacteria synthesize biotin from pimeloyl-CoA derived from pimelate. Biotin is covalently attached to biotin-dependent carboxylase by biotin protein ligase, also known as holocarboxylase synthase in mammals, to form an active holocarboxylase. After degradation of the biotinylated carboxylase into biocytin, it is further degraded by biotinidase to release free biotin, which is recycled in holocarboxylase synthesis. Biotin is catabolized by beta-oxidation of the valeric acid side chain or oxidation of sulfur in the heterocyclic ring.

Biotin biosynthesis, pimeloyl-ACP/CoA => biotin (module M00123, complete in this genome):
1. Pimeloyl-[acyl-carrier protein] => 8-Amino-7-oxononanoate. Pimeloyl-[acyl-carrier protein] + L-Alanine <=> 8-Amino-7-oxononanoate + Acyl-carrier protein + CO2 (R10124, EC 2.3.1.47). Catalysed by 8-amino-7-oxononanoate synthase: TIA2EST22_09135.
2. New starting compound: Pimeloyl-CoA => 8-Amino-7-oxononanoate. Pimeloyl-CoA + L-Alanine <=> 8-Amino-7-oxononanoate + CoA + CO2 (R03210, EC 2.3.1.47). Catalysed by 8-amino-7-oxononanoate synthase: TIA2EST22_09135.
3. 8-Amino-7-oxononanoate => 7,8-Diaminononanoate. S-Adenosyl-L-methionine + 8-Amino-7-oxononanoate <=> S-Adenosyl-4-methylthio-2-oxobutanoate + 7,8-Diaminononanoate (R03231, EC 2.6.1.62). Catalysed by adenosylmethionine---8-amino-7-oxononanoate aminotransferase: TIA2EST22_04810.
4. 7,8-Diaminononanoate => Dethiobiotin. ATP + 7,8-Diaminononanoate + CO2 <=> ADP + Orthophosphate + Dethiobiotin (R03182, EC 6.3.3.3). Catalysed by dethiobiotin synthetase: TIA2EST22_04815.
5. Dethiobiotin => Biotin. Dethiobiotin + Sulfur donor + 2 S-Adenosyl-L-methionine + 2 e- + 2 H+ <=> Biotin + 2 L-Methionine + 2 5'-Deoxyadenosine (R01078, EC 2.8.1.6). Catalysed by biotin synthase: TIA2EST22_07015.

Pimeloyl-ACP biosynthesis, BioC-BioH pathway, malonyl-ACP => pimeloyl-ACP (module M00572, partly present):
1. Malonyl-[acyl-carrier protein] => Malonyl-[acp] methyl ester. Reaction R09543.
2. Malonyl-[acp] methyl ester => 3-Ketoglutaryl-[acp] methyl ester. Malonyl-[acp] methyl ester + Malonyl-[acyl-carrier protein] <=> 3-Ketoglutaryl-[acp] methyl ester + CO2 + Acyl-carrier protein (R10115, EC 2.3.1.179). Catalysed by 3-oxoacyl-[acyl-carrier-protein] synthase II: TIA2EST22_04880, TIA2EST22_11350.
3. 3-Ketoglutaryl-[acp] methyl ester => 3-Hydroxyglutaryl-[acp] methyl ester. 3-Ketoglutaryl-[acp] methyl ester + NADPH + H+ <=> 3-Hydroxyglutaryl-[acp] methyl ester + NADP+ (R10116, EC 1.1.1.100). Catalysed by 3-oxoacyl-[acyl-carrier protein] reductase: TIA2EST22_08900, TIA2EST22_11325.
4. 3-Hydroxyglutaryl-[acp] methyl ester => Enoylglutaryl-[acp] methyl ester. 3-Hydroxyglutaryl-[acp] methyl ester <=> Enoylglutaryl-[acp] methyl ester + H2O (R10117, EC 4.2.1.59). Catalysed by 3-hydroxyacyl-[acyl-carrier-protein] dehydratase: TIA2EST22_11335.
5. Enoylglutaryl-[acp] methyl ester => Glutaryl-[acp] methyl ester. Reaction R10118.
6. Glutaryl-[acp] methyl ester => 3-Ketopimeloyl-[acp] methyl ester. Glutaryl-[acp] methyl ester + Malonyl-[acyl-carrier protein] <=> 3-Ketopimeloyl-[acp] methyl ester + CO2 + Acyl-carrier protein (R10119, EC 2.3.1.179). Catalysed by 3-oxoacyl-[acyl-carrier-protein] synthase II: TIA2EST22_04880, TIA2EST22_11350.
7. 3-Ketopimeloyl-[acp] methyl ester => 3-Hydroxypimeloyl-[acp] methyl ester. 3-Ketopimeloyl-[acp] methyl ester + NADPH + H+ <=> 3-Hydroxypimeloyl-[acp] methyl ester + NADP+ (R10120, EC 1.1.1.100). Catalysed by 3-oxoacyl-[acyl-carrier protein] reductase: TIA2EST22_08900, TIA2EST22_11325.
8. 3-Hydroxypimeloyl-[acp] methyl ester => Enoylpimeloyl-[acp] methyl ester. 3-Hydroxypimeloyl-[acp] methyl ester <=> Enoylpimeloyl-[acp] methyl ester + H2O (R10121, EC 4.2.1.59). Catalysed by 3-hydroxyacyl-[acyl-carrier-protein] dehydratase: TIA2EST22_11335.
9. Enoylpimeloyl-[acp] methyl ester => Pimeloyl-[acyl-carrier protein] methyl ester. Reaction R10122.
10. Pimeloyl-[acyl-carrier protein] methyl ester => Pimeloyl-[acyl-carrier protein]. Reaction R09725.

Further reactions:
* 8-Amino-7-(carboxyamino)nonanoate => Dethiobiotin. 8-Amino-7-(carboxyamino)nonanoate + ATP <=> Dethiobiotin + ADP + Orthophosphate (R12934, EC 6.3.3.3). Catalysed by dethiobiotin synthetase: TIA2EST22_04815.
* Biotin => Biotinyl-5'-AMP. ATP + Biotin <=> Diphosphate + Biotinyl-5'-AMP (R01074, EC 6.3.4.15). Catalysed by BirA family transcriptional regulator, biotin operon repressor / biotin---[acetyl-CoA-carboxylase] ligase: TIA2EST22_08375.
* Biotinyl-5'-AMP => Holo-[carboxylase]. Biotinyl-5'-AMP + Apo-[carboxylase] <=> AMP + Holo-[carboxylase] (R05145, EC 6.3.4.15). Catalysed by BirA family transcriptional regulator, biotin operon repressor / biotin---[acetyl-CoA-carboxylase] ligase: TIA2EST22_08375.

Modules complete in this genome:
* Biotin biosynthesis, pimeloyl-ACP/CoA => biotin (M00123)
* Biotin biosynthesis, BioW pathway, pimelate => pimeloyl-CoA => biotin (M00577)
